# Cardiolipin Biosynthesis CL(18:1(9Z)/22:6(4Z,7Z,10Z,13Z,16Z,19Z)/18:1(9Z)/16:1(9Z)) (PW217989)

Organism: Homo sapiens
Category: Metabolic

## Summary
Cardiolipin (CL) is an important component of the inner mitochondrial membrane where it constitutes about 20% of the total lipid composition. It is essential for the optimal function of numerous enzymes that are involved in mitochondrial energy metabolism (Wikipedia). Cardiolipin biosynthesis occurs mainly in the mitochondria, but there also exists an alternative synthesis route for CDP-diacylglycerol that takes place in the endoplasmic reticulum. This second route may supplement this pathway. All membrane-localized enzymes are coloured dark green in the image. First, dihydroxyacetone phosphate (or glycerone phosphate) from glycolysis is used by the cytosolic enzyme glycerol-3-phosphate dehydrogenase [NAD(+)] to synthesize sn-glycerol 3-phosphate. Second, the mitochondrial outer membrane enzyme glycerol-3-phosphate acyltransferase esterifies an acyl-group to the sn-1 position of sn-glycerol 3-phosphate to form 1-acyl-sn-glycerol 3-phosphate (lysophosphatidic acid or LPA). Third, the enzyme 1-acyl-sn-glycerol-3-phosphate acyltransferase converts LPA into phosphatidic acid (PA or 1,2-diacyl-sn-glycerol 3-phosphate) by esterifying an acyl-group to the sn-2 position of the glycerol backbone. PA is then transferred to the inner mitochondrial membrane to continue cardiolipin synthesis. Fourth, magnesium-dependent phosphatidate cytidylyltransferase catalyzes the conversion of PA into CDP-diacylglycerol. Fifth, CDP-diacylglycerol--glycerol-3-phosphate 3-phosphatidyltransferase synthesizes phosphatidylglycerophosphate (PGP). Sixth, phosphatidylglycerophosphatase and protein-tyrosine phosphatase dephosphorylates PGP to form phosphatidylglycerol (PG). Last, cardiolipin synthase catalyzes the synthesis of cardiolipin by transferring a phosphatidyl group from a second CDP-diacylglycerol to PG. It requires a divalent metal cation cofactor.

## Reactions among these elements
1. Dihydroxyacetone phosphate + NADH => Glycerol 3-phosphate + NAD; catalysed by Glycerol-3-phosphate dehydrogenase [NAD(+)], cytoplasmic (GPD1)
2. Oleoyl-CoA + Glycerol 3-phosphate => Coenzyme A + LysoPA(18:1(9Z)/0:0); catalysed by Glycerol-3-phosphate acyltransferase (GPAM), glycerol-3-phosphate acyltransferase
3. LysoPA(18:1(9Z)/0:0) + Docosahexaenoyl-CoA => PA(18:1(9Z)/22:6(4Z,7Z,10Z,13Z,16Z,19Z)) + Coenzyme A; catalysed by 1-Acyl-sn-glycerol-3-phosphate acyltransferase epsilon (AGPAT5)
4. Cytidine triphosphate + PA(18:1(9Z)/22:6(4Z,7Z,10Z,13Z,16Z,19Z)) => Pyrophosphate + CDP-DG(18:1(9Z)/22:6(4Z,7Z,10Z,13Z,16Z,19Z)); catalysed by Phosphatidate cytidylyltransferase 2 (CDS2)
5. CDP-DG(18:1(9Z)/22:6(4Z,7Z,10Z,13Z,16Z,19Z)) + Glycerol 3-phosphate => PGP(18:1(9Z)/22:6(4Z,7Z,10Z,13Z,16Z,19Z)) + Cytidine monophosphate; catalysed by CDP-diacylglycerol--glycerol-3-phosphate 3-phosphatidyltransferase, mitochondrial (PGS1)

## Proteins
Glycerol-3-phosphate dehydrogenase [NAD(+)], cytoplasmic (GPD1, P21695); 1-Acyl-sn-glycerol-3-phosphate acyltransferase epsilon (AGPAT5, Q9NUQ2); Phosphatidate cytidylyltransferase 2 (CDS2, O95674); CDP-diacylglycerol--glycerol-3-phosphate 3-phosphatidyltransferase, mitochondrial (PGS1, Q32NB8); Phosphatidylglycerophosphatase and protein-tyrosine phosphatase 1 (PTPMT1, Q8WUK0); Cardiolipin synthase (CRLS1, Q9UJA2); Glycerol-3-phosphate acyltransferase

## Genes in the diagram
GPAM

## Metabolites
CDP-DG(18:1(9Z)/16:1(9Z)); CDP-DG(18:1(9Z)/22:6(4Z,7Z,10Z,13Z,16Z,19Z)); Coenzyme A; Cytidine monophosphate; Cytidine triphosphate; Dihydroxyacetone phosphate; Docosahexaenoyl-CoA; Glycerol 3-phosphate; Hydrogen Ion; LysoPA(18:1(9Z)/0:0); NAD; NADH; Oleoyl-CoA; PA(18:1(9Z)/22:6(4Z,7Z,10Z,13Z,16Z,19Z)); PG(16:0/16:0); PGP(18:1(9Z)/22:6(4Z,7Z,10Z,13Z,16Z,19Z)); Phosphate; Pyrophosphate; Water

## References
PMID 16678169, PMID 21173190, PMID 22409430, PMID 18238778, PMID 16460752